Fatty acid oxidation in an organism or community that the file does not name
Subsystem of C_reinhardtii_iCre1355_auto (ankueken/network_reduction_by_balanced_complexes), a genome-scale metabolic model of an organism or community that the file does not name. It holds 22 reactions.
The model file names no subsystems; reactions are grouped by the subsystem or pathway that their identifiers have in BiGG, VMH, KEGG or MetaCyc, so a group may be only a fragment of its pathway.

reaction | equation | compartment | EC | gene rule | PMID
Gamma-Linolenoyl-CoA hydrolase (18:3(6Z,9Z,12Z)) | H2O + Gamma-linolenoyl-CoA → CoA + H+ + Gamma-linolenic acid | cytosol | 3.1.2.2 | - | -
Alpha-Linolenoyl-CoA hydrolase (18:3(9Z,12Z,15Z)) | H2O + Alpha-Linolenoyl-CoA → CoA + H+ + Alpha-Linolenic acid, C18:3, n-3 | cytosol | 3.1.2.2 | - | -
Acetyl-CoA C-acyltransferase (C10:0) | Acetyl-CoA + Octanoyl-CoA (n-C8:0CoA) → 3-Oxodecanoyl-CoA + CoA | mitochondrion | 2.3.1.16, 2.3.1.9 | - | -
3-hydroxyacyl-CoA dehydrogenase (C10:0) | 3-Oxodecanoyl-CoA + H+ + NADH → (S)-3-Hydroxydecanoyl-CoA + NAD+ | mitochondrion | 1.1.1.211, 1.1.1.35 | - | -
Enoyl-CoA hydratase (C10:0) | (S)-3-Hydroxydecanoyl-CoA → Trans-Dec-2-enoyl-CoA + H2O | mitochondrion | 4.2.1.17, 4.2.1.74 | - | -
Trans-2-enoyl-CoA reductase (NADPH) (C10:0) | Trans-Dec-2-enoyl-CoA + H+ + NADPH → Decanoyl-CoA (n-C10:0CoA) + NADP+ | mitochondrion | 1.3.1.8 | - | -
Acetyl-CoA C-acyltransferase (C12:0) | Acetyl-CoA + Decanoyl-CoA (n-C10:0CoA) → 3-Oxododecanoyl-CoA + CoA | mitochondrion | 2.3.1.9 | - | -
3-hydroxyacyl-CoA dehydrogenase (C12:0) | 3-Oxododecanoyl-CoA + H+ + NADH → (S)-3-Hydroxydodecanoyl-CoA + NAD+ | mitochondrion | 1.1.1.211, 1.1.1.35 | - | -
Enoyl-CoA hydratase (C12:0) | (S)-3-Hydroxydodecanoyl-CoA → Trans-Dodec-2-enoyl-CoA + H2O | mitochondrion | 4.2.1.17, 4.2.1.74 | - | -
Trans-2-enoyl-CoA reductase (NADPH) (C12:0) | Trans-Dodec-2-enoyl-CoA + H+ + NADPH → Dodecanoyl-CoA (n-C12:0CoA) + NADP+ | mitochondrion | 1.3.1.38, 1.3.1.8 | - | -
Acetyl-CoA C-acyltransferase (C14:0) | Acetyl-CoA + Dodecanoyl-CoA (n-C12:0CoA) → 3-Oxotetradecanoyl-CoA + CoA | mitochondrion | 2.3.1.16, 2.3.1.9 | - | -
3-hydroxyacyl-CoA dehydrogenase (C14:0) | 3-Oxotetradecanoyl-CoA + H+ + NADH → (S)-3-Hydroxytetradecanoyl-CoA + NAD+ | mitochondrion | 1.1.1.211, 1.1.1.35 | - | -
3-hydroxyacyl-CoA dehydrogenase (C14:0) | (S)-3-Hydroxytetradecanoyl-CoA + NAD+ → 3-Oxotetradecanoyl-CoA + H+ + NADH | mitochondrion | 1.1.1.211, 1.1.1.35 | - | -
Enoyl-CoA hydratase (C12:0) | Trans-Dodec-2-enoyl-CoA + H2O → (S)-3-Hydroxydodecanoyl-CoA | mitochondrion | 4.2.1.17, 4.2.1.74 | - | -
3-hydroxyacyl-CoA dehydrogenase (C12:0) | (S)-3-Hydroxydodecanoyl-CoA + NAD+ → 3-Oxododecanoyl-CoA + H+ + NADH | mitochondrion | 1.1.1.211, 1.1.1.35 | - | -
Enoyl-CoA hydratase (C10:0) | Trans-Dec-2-enoyl-CoA + H2O → (S)-3-Hydroxydecanoyl-CoA | mitochondrion | 4.2.1.17, 4.2.1.74 | - | -
3-hydroxyacyl-CoA dehydrogenase (C10:0) | (S)-3-Hydroxydecanoyl-CoA + NAD+ → 3-Oxodecanoyl-CoA + H+ + NADH | mitochondrion | 1.1.1.211, 1.1.1.35 | - | -
Acetyl-CoA C-acyltransferase (C16:0) | Acetyl-CoA + Tetradecanoyl-CoA (n-C14:0CoA) → 3-Oxohexadecanoyl-CoA + CoA | mitochondrion | 2.3.1.155, 2.3.1.16, 2.3.1.9 | - | -
Trans-2-enoyl-CoA reductase (NADPH) (C6:0) | H+ + Trans-Hex-2-enoyl-CoA + NADPH → Hexanoyl-CoA (n-C6:0CoA) + NADP+ | mitochondrion | 1.3.1.8 | - | -
Trans-2-enoyl-CoA reductase (NADPH) (C16:0) | H+ + Trans-Hexadec-2-enoyl-CoA + NADPH → NADP+ + Palmitoyl-CoA (n-C16:0CoA) | mitochondrion | 1.3.1.38, 1.3.1.8 | - | -
Electron transfer flavoprotein | Electron transfer flavoprotein oxidized + FADH2 → Electron transfer flavoprotein reduced + FAD | mitochondrion | - | - | -
Electron transfer flavoprotein-ubiquinone oxidoreductase | Electron transfer flavoprotein reduced + Ubiquinone-8 → Electron transfer flavoprotein oxidized + Ubiquinol-8 | mitochondrion | - | - | -